A KEGG organism pathway
Organism: Staphylococcus aureus subsp. aureus USA300_TCH1516 (CA-MRSA) (Prokaryotes > Bacteria > Bacilli > Staphylococcus)
Derived from the reference map by orthology, which does not show that the pathway is active here.

[Reactions]
di-trans,poly-cis-Undecaprenyl diphosphate => di-trans,poly-cis-Undecaprenyl phosphate. di-trans,poly-cis-Undecaprenyl diphosphate + H2O <=> di-trans,poly-cis-Undecaprenyl phosphate + Orthophosphate (R05627, EC 3.6.1.27). Catalysed by undecaprenyl-diphosphatase: bacA (USA300HOU_0706).
UDP-N-acetyl-D-glucosamine + di-trans,poly-cis-Undecaprenyl phosphate => beta-GlcNAc-P-undecaprenol. UDP-N-acetyl-D-glucosamine + di-trans,poly-cis-Undecaprenyl phosphate <=> UDP + beta-GlcNAc-P-undecaprenol (R12808). Catalysed by lipoteichoic acid polyisoprenyl-phosphate beta-N-acetylglucosaminyltransferase: USA300HOU_0727.
beta-GlcNAc-P-undecaprenol + Polyglycerolphosphate lipoteichoic acid => (DAG)1 (Glc)2 (GlcNAc)1 (Gro)2 (*)1 (P)2. n beta-GlcNAc-P-undecaprenol + Polyglycerolphosphate lipoteichoic acid <=> n di-trans,poly-cis-Undecaprenyl phosphate + G13185 (R12811). Catalysed by lipoteichoic acid glycosylation protein: USA300HOU_1173.
D-Alanine + (DAG)1 (Glc)2 (GlcNAc)1 (Gro)2 (*)1 (P)2 => (Ala)1 (DAG)1 (Glc)2 (GlcNAc)1 (Gro)2 (*)1 (P)2. ATP + D-Alanine + G13185 <=> AMP + Diphosphate + G13186 (R12812, EC 6.1.1.13). Catalysed by D-alanine--poly(phosphoribitol) ligase subunit 1: dltA (USA300HOU_0893); membrane protein involved in D-alanine export: dltB (USA300HOU_0894); D-alanine transfer protein: dltD (USA300HOU_0896); D-alanine--poly(phosphoribitol) ligase subunit 2: dltC (USA300HOU_0895).
D-Alanine + (DAG)1 (Gal)2 (Glc)1 (Gro)2 (*)1 (P)2 => (Ala)1 (DAG)1 (Gal)2 (Glc)1 (Gro)2 (*)1 (P)2. ATP + D-Alanine + G13192 <=> AMP + Diphosphate + G13193 (R12904, EC 6.1.1.13). Catalysed by D-alanine--poly(phosphoribitol) ligase subunit 1: dltA; membrane protein involved in D-alanine export: dltB; D-alanine transfer protein: dltD; D-alanine--poly(phosphoribitol) ligase subunit 2: dltC.
UDP-N-acetyl-D-glucosamine + di-trans,poly-cis-Undecaprenyl phosphate => N-Acetyl-alpha-D-glucosaminyl-diphospho-ditrans,octacis-undecaprenol. UDP-N-acetyl-D-glucosamine + di-trans,poly-cis-Undecaprenyl phosphate <=> N-Acetyl-alpha-D-glucosaminyl-diphospho-ditrans,octacis-undecaprenol + UMP (R12859, EC 2.7.8.33). Catalysed by UDP-GlcNAc:undecaprenyl-phosphate/decaprenyl-phosphate GlcNAc-1-phosphate transferase: USA300HOU_0774.
N-Acetyl-alpha-D-glucosaminyl-diphospho-ditrans,octacis-undecaprenol + UDP-N-acetyl-D-mannosamine => N-Acetyl-beta-D-mannosaminyl-(1->4)-N-acetyl-alpha-D-glucosaminyl-diphospho-ditrans,octacis-undecaprenol. UDP-N-acetyl-D-mannosamine + N-Acetyl-alpha-D-glucosaminyl-diphospho-ditrans,octacis-undecaprenol <=> N-Acetyl-beta-D-mannosaminyl-(1->4)-N-acetyl-alpha-D-glucosaminyl-diphospho-ditrans,octacis-undecaprenol + UDP (R06129, EC 2.4.1.187). Catalysed by N-acetylglucosaminyldiphosphoundecaprenol N-acetyl-beta-D-mannosaminyltransferase: tagA (USA300HOU_0656).
N-Acetyl-beta-D-mannosaminyl-(1->4)-N-acetyl-alpha-D-glucosaminyl-diphospho-ditrans,octacis-undecaprenol + CDP-glycerol => 4-O-[(2R)-1-Glycerophospho]-N-acetyl-beta-D-mannosaminyl-(1->4)-N-acetyl-alpha-D-glucosaminyl-diphospho-ditrans,octacis-undecaprenol. CDP-glycerol + N-Acetyl-beta-D-mannosaminyl-(1->4)-N-acetyl-alpha-D-glucosaminyl-diphospho-ditrans,octacis-undecaprenol <=> CMP + 4-O-[(2R)-1-Glycerophospho]-N-acetyl-beta-D-mannosaminyl-(1->4)-N-acetyl-alpha-D-glucosaminyl-diphospho-ditrans,octacis-undecaprenol (R12860, EC 2.7.8.44). Catalysed by teichoic acid glycerol-phosphate primase: tagB3 (USA300HOU_0659).
PolyGroP-WTA + UDP-D-glucose => alpha-Glycosylated WTA. n UDP-D-glucose + PolyGroP-WTA <=> n UDP + alpha-Glycosylated WTA (R12862, EC 2.4.1.52). Catalysed by poly(glycerol-phosphate) alpha-glucosyltransferase: USA300HOU_0558, USA300HOU_0559.
D-Alanine + alpha-Glycosylated WTA => (Ala)1 (Glc)1 (GlcNAc)1 (Gro)2 (ManNAc)1 (*)1 (P)2 (PP-Und)1. ATP + D-Alanine + alpha-Glycosylated WTA <=> AMP + Diphosphate + G13180 (R12863, EC 6.1.1.13). Catalysed by D-alanine--poly(phosphoribitol) ligase subunit 1: dltA; membrane protein involved in D-alanine export: dltB; D-alanine transfer protein: dltD; D-alanine--poly(phosphoribitol) ligase subunit 2: dltC.
CDP-ribitol + Und-PP-GlcNAc-ManNAc-GroP-RboP => PolyRboP-WTA. n CDP-ribitol + Und-PP-GlcNAc-ManNAc-GroP-RboP <=> n CMP + PolyRboP-WTA (R12865, EC 2.7.8.47). Catalysed by CDP-ribitol ribitolphosphotransferase / teichoic acid ribitol-phosphate polymerase: tagB1 (USA300HOU_0264), tagB2 (USA300HOU_0268).
D-Alanine + beta-Glycosylated WTA => (Ala)1 (Glc)1 (GlcNAc)1 (Gro)1 (ManNAc)1 (Rib-ol)2 (*)1 (P)3 (PP-Und)1. ATP + D-Alanine + beta-Glycosylated WTA <=> AMP + Diphosphate + G13171 (R12867, EC 6.1.1.13). Catalysed by D-alanine--poly(phosphoribitol) ligase subunit 1: dltA; membrane protein involved in D-alanine export: dltB; D-alanine transfer protein: dltD; D-alanine--poly(phosphoribitol) ligase subunit 2: dltC.
CDP-glycerol + 4-O-[(2R)-1-Glycerophospho]-N-acetyl-beta-D-mannosaminyl-(1->4)-N-acetyl-alpha-D-glucosaminyl-diphospho-ditrans,octacis-undecaprenol => (GlcNAc)1 (Gro)2 (ManNAc)1 (P)2 (PP-Und)1. CDP-glycerol + 4-O-[(2R)-1-Glycerophospho]-N-acetyl-beta-D-mannosaminyl-(1->4)-N-acetyl-alpha-D-glucosaminyl-diphospho-ditrans,octacis-undecaprenol <=> CMP + G13172 (R12868, EC 2.7.8.45). Catalysed by teichoic acid glycerol-phosphate transferase: tagF (USA300HOU_0265).
(GlcNAc)1 (Gro)2 (ManNAc)1 (P)2 (PP-Und)1 + CDP-ribitol => (GlcNAc)1 (Gro)2 (ManNAc)1 (Rib-ol)1 (*)1 (P)3 (PP-Und)1. n CDP-ribitol + G13172 <=> n CMP + G13173 (R12869, EC 2.7.8.14). Catalysed by CDP-ribitol ribitolphosphotransferase / teichoic acid ribitol-phosphate polymerase: tagB1, tagB2.
(GlcNAc)1 (Gro)2 (ManNAc)1 (Rib-ol)1 (*)1 (P)3 (PP-Und)1 + UDP-N-acetyl-D-glucosamine => alpha-O-GlcNAcylated WTA. n UDP-N-acetyl-D-glucosamine + G13173 <=> n UDP + alpha-O-GlcNAcylated WTA (R12870, EC 2.4.1.70). Catalysed by poly(ribitol-phosphate) alpha-N-acetylglucosaminyltransferase: USA300HOU_0984.
D-Alanine + alpha-O-GlcNAcylated WTA => (Ala)1 (GlcNAc)2 (Gro)2 (ManNAc)1 (Rib-ol)1 (*)1 (P)3 (PP-Und)1. ATP + D-Alanine + alpha-O-GlcNAcylated WTA <=> AMP + Diphosphate + G13175 (R12871, EC 6.1.1.13). Catalysed by D-alanine--poly(phosphoribitol) ligase subunit 1: dltA; membrane protein involved in D-alanine export: dltB; D-alanine transfer protein: dltD; D-alanine--poly(phosphoribitol) ligase subunit 2: dltC.
(GlcNAc)1 (Gro)2 (ManNAc)1 (Rib-ol)1 (*)1 (P)3 (PP-Und)1 + UDP-N-acetyl-D-glucosamine => beta-O-GlcNAcylated WTA. n UDP-N-acetyl-D-glucosamine + G13173 <=> n UDP + beta-O-GlcNAcylated WTA (R12872, EC 2.4.1.355). Catalysed by poly(ribitol-phosphate) beta-N-acetylglucosaminyltransferase: USA300HOU_0269.
D-Alanine + beta-O-GlcNAcylated WTA => (Ala)1 (GlcNAc)2 (Gro)2 (ManNAc)1 (Rib-ol)1 (*)1 (P)3 (PP-Und)1. ATP + D-Alanine + beta-O-GlcNAcylated WTA <=> AMP + Diphosphate + G13177 (R12873, EC 6.1.1.13). Catalysed by D-alanine--poly(phosphoribitol) ligase subunit 1: dltA; membrane protein involved in D-alanine export: dltB; D-alanine transfer protein: dltD; D-alanine--poly(phosphoribitol) ligase subunit 2: dltC.
D-Alanine + (GlcNAc)2 (Gro)2 (ManNAc)1 (Rib-ol)1 (*)1 (P)3 (PP-Und)1 => (Ala)1 (GlcNAc)2 (Gro)2 (ManNAc)1 (Rib-ol)1 (*)1 (P)3 (PP-Und)1. ATP + D-Alanine + G13178 <=> AMP + Diphosphate + G13179 (R12875, EC 6.1.1.13). Catalysed by D-alanine--poly(phosphoribitol) ligase subunit 1: dltA; membrane protein involved in D-alanine export: dltB; D-alanine transfer protein: dltD; D-alanine--poly(phosphoribitol) ligase subunit 2: dltC.
UDP-D-glucose + 1,2-Diacyl-sn-glycerol => beta-Glc-DAG. UDP-D-glucose + 1,2-Diacyl-sn-glycerol <=> UDP + beta-Glc-DAG (R12898, EC 2.4.1.315). Catalysed by processive 1,2-diacylglycerol beta-glucosyltransferase: USA300HOU_0975.
UDP-D-glucose + beta-Glc-DAG => Glc2-DAG. UDP-D-glucose + beta-Glc-DAG <=> UDP + Glc2-DAG (R12899, EC 2.4.1.315). Catalysed by processive 1,2-diacylglycerol beta-glucosyltransferase: USA300HOU_0975.
Phosphatidylglycerol + Glc2-DAG => GroP-Glc2DAG. Phosphatidylglycerol + Glc2-DAG <=> 1,2-Diacyl-sn-glycerol + GroP-Glc2DAG (R12900, EC 2.7.8.20). Catalysed by lipoteichoic acid synthase: USA300HOU_0742.
Phosphatidylglycerol + GroP-Glc2DAG => Polyglycerolphosphate lipoteichoic acid. n Phosphatidylglycerol + GroP-Glc2DAG <=> n 1,2-Diacyl-sn-glycerol + Polyglycerolphosphate lipoteichoic acid (R12901). Catalysed by lipoteichoic acid synthase: USA300HOU_0742.
Phosphatidylglycerol + GroP-Gal-Glc-DAG => Polyglycerolphosphate lipoteichoic acid. n Phosphatidylglycerol + GroP-Gal-Glc-DAG <=> n 1,2-Diacyl-sn-glycerol + Polyglycerolphosphate lipoteichoic acid (R12813). Catalysed by lipoteichoic acid synthase: USA300HOU_0742.

[Other genes on the map]
USA300HOU_1000: LytR family transcriptional regulator [K01005; EC 2.7.8.-]
msrR (USA300HOU_1296): transcriptional attenuator MsrR [K01005; EC 2.7.8.-]
USA300HOU_2292: transcriptional regulator [K01005; EC 2.7.8.-]

This pathway is Teichoic acid biosynthesis - Staphylococcus aureus subsp. aureus USA300_TCH1516 (CA-MRSA).
KEGG pathway sax00552
Class: Metabolism > Glycan biosynthesis and metabolism
